iCS382 (desmondlun/MOST): genome-scale metabolic model of Toxoplasma gondii
File msb201362-s8.xml in the GitHub repository desmondlun/MOST.

The model has 571 reactions, 498 metabolites and 0 genes. Metabolites by compartment: cytosol 235, mitochondrion 110, apicoplast 95, endoplasmic_reticulum 51, undefined 6, mitochondrial_intermembrane_space 1.

Subsystems (reactions, genes):
- Organellar Transport: 85, 0
- Fatty Acid Synthesis: 50, 0
- Purine: 46, 0
- Pyrimidine: 37, 0
- Deadend: 33, 0
- Phospholipid: 31, 0
- Extracellular Transport: 29, 0
- Glycolysis: 24, 0
- Branched Amino Acid: 22, 0
- Misc: 16, 0
- Terpenoid Backbone: 13, 0
- Pentose Phosphate: 12, 0
- TCA Cycle: 11, 0
- Folate: 11, 0
- Nicotinate: 11, 0
- Lysine: 9, 0
- Porphyrin: 9, 0
- Biomass: 9, 0
- CoA Synthesis: 8, 0
- Serine/Glycine: 8, 0
- Arginine/Proline: 8, 0
- Glutamate/Glutamine: 8, 0
- Cysteine/Methionine: 8, 0
- Amino Sugar: 8, 0
- Shikimate: 7, 0
- Currency Exchange: 7, 0
- Diffusion: 7, 0
- Oxidative Phosphorylation: 6, 0
- Sink: 6, 0
- Biopterin: 5, 0
- Polyamines: 5, 0
- Beta Oxidation: 4, 0
- Beta-Alanine: 4, 0
- Sulfur: 4, 0
- MC Cycle: 4, 0
- Spontaneous: 3, 0
- Beta oxidation: 1, 0
- Stress: 1, 0
- Demand: 1, 0